Terpenoid backbone biosynthesis in Salmonella enterica subsp enterica serovar Agona str 11 A 05
Subsystem of AGORA2 Salmonella enterica subsp enterica serovar Agona str 11 A 05, a genome-scale metabolic model of Salmonella enterica subsp enterica serovar Agona str 11 A 05, version 2.01. It holds 19 reactions and 18 genes.

1. 1-deoxy-D-xylulose 5-phosphate synthase, EC 4.1.3.37
   Glyceraldehyde 3-phosphate + H+ + Pyruvate -> CO2 + 1-deoxy-D-xylulose 5-phosphate  (cytosol)
   Genes: 1265643.3.3644.peg

2. 1-deoxy-D-xylulose reductoisomerase, reversible, EC 1.1.1.267
   1-deoxy-D-xylulose 5-phosphate + H+ + NADPH <-> 2-C-methyl-D-erythritol 4-phosphate + NADP+  (cytosol)
   Genes: SA11_RS27000 or WP_000811905.1

3. 2-C-methyl-D-erythritol 4-phosphate cytidylyltransferase, EC 2.7.7.60
   2-C-methyl-D-erythritol 4-phosphate + CTP + H+ -> 4-(cytidine 5-diphospho)-2-C-methyl-D-erythritol + Diphosphate  (cytosol)
   Genes: SA11_RS08215 or WP_000741640.1

4. 4-(cytidine 5-diphospho)-2-C-methyl-D-erythritol kinase, EC 2.7.1.148
   4-(cytidine 5-diphospho)-2-C-methyl-D-erythritol + ATP -> 2-phospho-4-(cytidine 5-diphospho)-2-C-methyl-D-erythritol + ADP + H+  (cytosol)
   Genes: SA11_RS19955

5. 2-C-methyl-D-erythritol 2,4-cyclodiphosphate synthase, EC 4.6.1.12
   2-phospho-4-(cytidine 5-diphospho)-2-C-methyl-D-erythritol -> 2-C-methyl-D-erythritol 2,4-cyclodiphosphate + CMP  (cytosol)
   Genes: SA11_RS08220 or WP_001219244.1

6. 2C-methyl-D-erythritol 2,4 cyclodiphosphate dehydratase, EC 1.17.7.1
   2-C-methyl-D-erythritol 2,4-cyclodiphosphate + NADH -> 1-hydroxy-2-methyl-2-(E)-butenyl 4-diphosphate + H2O + NAD+  (cytosol)
   Genes: SA11_RS15820

7. 1-hydroxy-2-methyl-2-(E)-butenyl 4-diphosphate reductase (dmpp), EC 1.17.1.2
   1-hydroxy-2-methyl-2-(E)-butenyl 4-diphosphate + H+ + NADH -> Dimethylallyl diphosphate + H2O + NAD+  (cytosol)
   Genes: SA11_RS17365 or WP_001166428.1

8. Dimethylallyl-diphosphate:aspulvinone-E dimethylallyltransferase
   Aspulvinone E + 2 Dimethylallyl diphosphate <-> Aspulvinone H + 2 Diphosphate  (cytosol)
   Genes: SA11_RS21590

9. 4-hydroxy-3-methylbut-2-enyl diphosphate reductase (NADP), reversible, EC 1.17.1.2
   1-hydroxy-2-methyl-2-(E)-butenyl 4-diphosphate + H+ + NADPH <-> Dimethylallyl diphosphate + H2O + NADP+  (cytosol)
   Genes: SA11_RS17365 or WP_001166428.1

10. dimethylallyl-diphosphate:leachianone-G 2-dimethylallyltransferase
   Dimethylallyl diphosphate + Leachianone G <-> Diphosphate + Sophoraflavanone G  (cytosol)
   Genes: SA11_RS12955

11. dimethylallyl-diphosphate:naringenin 8-dimethylallyltransferase
   Dimethylallyl diphosphate + Naringenin <-> Flavaprenin + Diphosphate  (cytosol)
   Genes: SA11_RS25415 or WP_000139636.1

12. 1-hydroxy-2-methyl-2-(E)-butenyl 4-diphosphate reductase (ipdp), EC 1.17.1.2
   1-hydroxy-2-methyl-2-(E)-butenyl 4-diphosphate + H+ + NADH -> H2O + Isopentenyl diphosphate + NAD+  (cytosol)
   Genes: WP_001166428.1 or SA11_RS17365

13. geranylgeranyltranstransferase, EC 2.5.1.81
   2-trans,6-trans,10-trans-geranylgeranyl diphosphate(3-) + Isopentenyl diphosphate -> all-trans-Pentaprenyl diphosphate + Diphosphate  (cytosol)
   Genes: WP_001047354.1 or SA11_RS18350

14. trans-pentaprenyltranstransferase, EC 2.5.1.90
   Isopentenyl diphosphate + all-trans-Pentaprenyl diphosphate -> all-trans-Hexaprenyl diphosphate + Diphosphate  (cytosol)
   Genes: WP_001047354.1 or SA11_RS18350

15. trans-hexaprenyltranstransferase, EC 2.5.1.30
   all-trans-Hexaprenyl diphosphate + Isopentenyl diphosphate -> all-trans-Heptaprenyl diphosphate + Diphosphate  (cytosol)
   Genes: SA11_RS18350 or WP_001047354.1

16. all-trans-Heptaprenyltransferase, EC 2.5.1.90
   all-trans-Heptaprenyl diphosphate + Isopentenyl diphosphate -> all-trans-Octaprenyl diphosphate + Diphosphate  (cytosol)
   Genes: WP_001047354.1 or SA11_RS18350

17. isopentenyl-diphosphateNAD(P)+ oxidoreductase, EC 1.17.1.2
   1-hydroxy-2-methyl-2-(E)-butenyl 4-diphosphate + H+ + NADPH -> H2O + Isopentenyl diphosphate + NADP+  (cytosol)
   Genes: SA11_RS17365 or WP_001166428.1

18. S-prenyl-L-cysteine:oxygen oxidoreductase
   H2O + O2 + Prenyl-L-cysteine -> L-cysteine + Hydrogen peroxide + Prenal  (cytosol)
   Genes: WP_000051466.1

19. solanesyl-diphosphate:4-hydroxybenzoate nonaprenyltransferase
   4-hydroxybenzoate + all-trans-Nonaprenyl diphosphate; solanesyl diphosphate <-> Nonaprenyl-4-hydroxybenzoate + Diphosphate  (cytosol)
   Genes: SA11_RS21590

Genes: SA11_RS19955, SA11_RS21590, SA11_RS17365, WP_001166428.1, SA11_RS27000, WP_000811905.1, 1265643.3.3644.peg, WP_001047354.1, SA11_RS18350, SA11_RS12955, SA11_RS15820, SA11_RS08220, WP_001219244.1, SA11_RS08215, WP_000741640.1, SA11_RS25415, WP_000139636.1, WP_000051466.1